Lactobacillus helveticus strain MB2-1 (Tjmoutinho/Lactobacillus): Valine, leucine and isoleucine degradation
Organism: Lactobacillus helveticus
4 reactions and 2 genes.
The model file names no subsystems; reactions are grouped by the subsystem or pathway that their identifiers have in BiGG, VMH, KEGG or MetaCyc, so a group may be only a fragment of its pathway.

1. L-Isoleucine:2-oxoglutarate aminotransferase, EC 2.6.1.42
   2-Oxoglutarate + L-Isoleucine <=> L-Glutamate + 3MOP  (cytosol)
   Genes: 1587_._23_._peg_._1742

2. L-Valine:2-oxoglutarate aminotransferase, EC 2.6.1.42, 2.6.1.6
   2-Oxoglutarate + L-Valine <=> L-Glutamate + 3-Methyl-2-oxobutanoate  (cytosol)
   Genes: 1587_._23_._peg_._1742

3. L-Leucine:2-oxoglutarate aminotransferase, EC 2.6.1.42, 2.6.1.6, 2.6.1.67
   2-Oxoglutarate + L-Leucine <=> L-Glutamate + 4MOP  (cytosol)
   Genes: 1587_._23_._peg_._1742

4. acetyl-CoA:propanoyl-CoA 2-C-acetyltransferase, EC 2.3.1.16, 2.3.1.9
   Acetyl-CoA + Propionyl-CoA <=> CoA + 2-Methylacetoacetyl-CoA  (cytosol)
   Genes: 1587_._23_._peg_._692

Genes: 1587_._23_._peg_._1742, 1587_._23_._peg_._692